SRR9206014.asm1 (Gibbons-Lab/2021_microbiome_course_data): Mannan Metabolism
Organism: an organism or community that the file does not name
7 reactions and 1 gene.
The model file names no subsystems; reactions are grouped by the subsystem or pathway that their identifiers have in BiGG, VMH, KEGG or MetaCyc, so a group may be only a fragment of its pathway.

- Galactomannan(n=4 repeat units mannose, alpha-1,4 man) + 3 H2O -> D-Galactose + 3 D-Mannose in the cytosol. Hydrolysis of galactomannan, encoded by k141_54_16.
- Galactomannan(n=6 repeat units mannose, alpha-1,4 man) + 5 H2O -> 2 D-Galactose + 4 D-Mannose in the cytosol. Hydrolysis of galactomannan, encoded by k141_54_16.
- Glucomannan (n=4 repeat units, glc beta-1,4 man) + 3 H2O -> D-Glucose + 3 D-Mannose in the cytosol. Hydrolysis of glucomannan, encoded by k141_54_16.
- Glucomannan (n=6 repeat units, glc beta-1,4 man) + 5 H2O -> 2 D-Glucose + 4 D-Mannose in the cytosol. Hydrolysis of glucomannan, encoded by k141_54_16.
- H2O + Mannotetraose -> D-Mannose + Mannotriose (beta-1,4) in the cytosol. Mannase, encoded by k141_54_16.
- H2O + Mannotriose (beta-1,4) -> D-Mannose + Mannobiose (beta-1,4) in the cytosol. Mannase, encoded by k141_54_16.
- H2O + Mannobiose (beta-1,4) -> 2 D-Mannose in the cytosol. Mannase, encoded by k141_54_16.